# Metabolic pathways - Mesobacillus subterraneus (part 7 of 7)
KEGG pathway msut01100
Organism: Mesobacillus subterraneus (Prokaryotes > Bacteria > Bacilli > Mesobacillus)
Derived from the reference map by orthology, which does not show that the pathway is active here.

## Further reactions
* Diglucosyldiacylglycerol <=> Glycerophosphoglycoglycerolipid. Phosphatidylglycerol + Diglucosyldiacylglycerol <=> 1,2-Diacyl-sn-glycerol + Glycerophosphoglycoglycerolipid (R05081, EC 2.7.8.20). Catalysed by lipoteichoic acid synthase: LC048_05365, LC048_18560.
* alpha-Kojibiosyldiacylglycerol <=> Glycerophosphoglycoglycerolipid. Phosphatidylglycerol + alpha-Kojibiosyldiacylglycerol <=> 1,2-Diacyl-sn-glycerol + Glycerophosphoglycoglycerolipid (R10849, EC 2.7.8.20). Catalysed by lipoteichoic acid synthase: LC048_05365, LC048_18560.
* N-Acetyl-D-glucosamine 6-phosphate <=> D-Glucosamine 6-phosphate. N-Acetyl-D-glucosamine 6-phosphate + H2O <=> D-Glucosamine 6-phosphate + Acetate (R02059, EC 3.5.1.25). Catalysed by N-acetylglucosamine-6-phosphate deacetylase: nagA (LC048_00960).
* N-Acetyl-D-glucosamine 6-phosphate <=> N-Acetylmuramic acid 6-phosphate. (R)-Lactate + N-Acetyl-D-glucosamine 6-phosphate <=> N-Acetylmuramic acid 6-phosphate + H2O (R08555, EC 4.2.1.126). Catalysed by N-acetylmuramic acid 6-phosphate etherase: murQ (LC048_00965).
* 3-(Methylthio)propanoate <=> 1,2-Dihydroxy-5-(methylthio)pent-1-en-3-one. 1,2-Dihydroxy-5-(methylthio)pent-1-en-3-one + Oxygen <=> 3-(Methylthio)propanoate + Formate + CO (R07363, EC 1.13.11.53). Catalysed by 1,2-dihydroxy-3-keto-5-methylthiopentene dioxygenase: LC048_14390.
* Phosphatidylglycerophosphate <=> Phosphatidylglycerol. Phosphatidylglycerophosphate + H2O <=> Phosphatidylglycerol + Orthophosphate (R02029, EC 3.1.3.27). Catalysed by phosphatidylglycerophosphatase: LC048_04875.
* Cardiolipin <=> Phosphatidylglycerol. 2 Phosphatidylglycerol <=> Cardiolipin + Glycerol (R07390, EC 2.7.8.-). Catalysed by cardiolipin synthase A/B: cls (LC048_15045), cls (LC048_23865).
* D-Glucose 6-phosphate <=> D-Glucose. ATP + D-Glucose <=> ADP + D-Glucose 6-phosphate (R00299, EC 2.7.1.2). Catalysed by glucokinase: LC048_05360.
* D-Glucose 6-phosphate <=> D-Fructose 6-phosphate (R00771, EC 5.3.1.9). Catalysed by glucose-6-phosphate isomerase: LC048_01910.
* D-Ornithine <=> 5-Amino-2-oxopentanoic acid. D-Ornithine + 2-Oxo acid <=> 5-Amino-2-oxopentanoic acid + D-Amino acid (R02459, EC 2.6.1.21). Catalysed by D-alanine transaminase: dat.
* Glutathione <=> Cys-Gly. Glutathione + H2O <=> Cys-Gly + L-Glutamate (R00494, EC 3.4.19.13). Catalysed by gamma-glutamyltranspeptidase / glutathione hydrolase: ggt (LC048_17480), ggt (LC048_24215).
* Cys-Gly <=> Glycine + L-Cysteine. Cys-Gly + H2O <=> L-Cysteine + Glycine (R00899, EC 3.4.11.1). Catalysed by leucyl aminopeptidase: LC048_01715.
* Glutathione <=> (5-L-Glutamyl)-L-amino acid. Glutathione + L-Amino acid <=> Cys-Gly + (5-L-Glutamyl)-L-amino acid (R01262, EC 2.3.2.2). Catalysed by gamma-glutamyltranspeptidase / glutathione hydrolase: ggt.
* R-S-Glutathione <=> R-S-Cysteinylglycine. R-S-Glutathione + H2O <=> R-S-Cysteinylglycine + L-Glutamate (R03916, EC 2.3.2.2). Catalysed by gamma-glutamyltranspeptidase / glutathione hydrolase: ggt.
* R-S-Cysteinylglycine <=> S-Substituted L-cysteine. R-S-Cysteinylglycine + H2O <=> S-Substituted L-cysteine + Glycine (R04951, EC 3.4.11.1). Catalysed by leucyl aminopeptidase: LC048_01715.
* Glutathione disulfide <=> Glutathione. Hydrogen peroxide + 2 Glutathione <=> Glutathione disulfide + 2 H2O (R00274, EC 1.11.1.9). Catalysed by glutathione peroxidase: LC048_10705.
* L-Fuculose 1-phosphate <=> Glycerone phosphate. L-Fuculose 1-phosphate <=> Glycerone phosphate + (S)-Lactaldehyde (R02262, EC 4.1.2.17). Catalysed by L-fuculose-phosphate aldolase: LC048_21935, LC048_24630.
* Nitroalkane <=> Nitrite. Ethylnitronate + Oxygen + Reduced FMN <=> Acetaldehyde + Nitrite + FMN + H2O (R00025, EC 1.13.12.16). Catalysed by nitronate monooxygenase: LC048_08775, LC048_16435.
* Peptide <=> L-Proline. Peptide + H2O <=> L-Proline + Peptide (R00135, EC 3.4.11.5). Catalysed by proline iminopeptidase: LC048_10660, LC048_11095.
* L-Asparagine <=> L-Aspartate. L-Asparagine + H2O <=> L-Aspartate + Ammonia (R00485, EC 3.5.1.1). Catalysed by L-asparaginase: LC048_06360.
* L-Asparagine <=> L-Aspartate. ATP + L-Aspartate + L-Glutamine + H2O <=> AMP + Diphosphate + L-Asparagine + L-Glutamate (R00578, EC 6.3.5.4). Catalysed by asparagine synthase (glutamine-hydrolysing): asnB (LC048_03140), asnB (LC048_15455).
* ITP <=> IDP. ITP + H2O <=> IDP + Orthophosphate (R00719, EC 3.6.1.73). Catalysed by inosine/xanthosine triphosphatase: LC048_03430.
* ITP <=> IMP. ITP + H2O <=> IMP + Diphosphate (R00720, EC 3.6.1.66). Catalysed by XTP/dITP diphosphohydrolase: LC048_04180.
* ITP <=> IDP. ATP + IDP <=> ADP + ITP (R00722, EC 2.7.4.6). Catalysed by nucleoside-diphosphate kinase: ndk.
* Ethanol <=> Acetaldehyde. Ethanol + NAD+ <=> Acetaldehyde + NADH + H+ (R00754, EC 1.1.1.1). Catalysed by S-(hydroxymethyl)glutathione dehydrogenase / alcohol dehydrogenase: LC048_08215; acetaldehyde dehydrogenase / alcohol dehydrogenase: adhE.
* ADP-ribose <=> D-Ribose 5-phosphate. ADP-ribose + H2O <=> AMP + D-Ribose 5-phosphate (R01054, EC 3.6.1.13, 3.6.1.-). Catalysed by ADP-ribose diphosphatase: LC048_06015.
* Butanal <=> Butanoyl-CoA. Butanal + CoA + NAD+ <=> Butanoyl-CoA + NADH + H+ (R01172, EC 1.2.1.10). Catalysed by acetaldehyde dehydrogenase / alcohol dehydrogenase: adhE; acetaldehyde dehydrogenase: LC048_10420.
* Butanoylphosphate <=> Butanoyl-CoA. Butanoyl-CoA + Orthophosphate <=> CoA + Butanoylphosphate (R01174, EC 2.3.1.19). Catalysed by phosphate butyryltransferase: yqiS (LC048_05710), LC048_17210.
* O-Acetyl-L-homoserine <=> L-Homocysteine. O-Acetyl-L-homoserine + Hydrogen sulfide <=> L-Homocysteine + Acetate (R01287, EC 2.5.1.49). Catalysed by O-acetylhomoserine (thiol)-lyase: LC048_01445.
* 2-Oxosuccinamate <=> Oxaloacetate. 2-Oxosuccinamate + H2O <=> Oxaloacetate + Ammonia (R00348, EC 3.5.1.3). Catalysed by omega-amidase: LC048_14415.
* Acyl-[acyl-carrier protein] <=> trans-2,3-Dehydroacyl-[acyl-carrier protein]. Acyl-[acyl-carrier protein] + NADP+ <=> trans-2,3-Dehydroacyl-[acyl-carrier protein] + NADPH + H+ (R01404, EC 1.3.1.10, 1.3.1.104). Catalysed by enoyl-[acyl-carrier protein] reductase I: fabI; enoyl-[acyl-carrier protein] reductase III: fabL.
* Cob(I)alamin <=> Cobamide coenzyme. ATP + Cob(I)alamin <=> Triphosphate + Cobamide coenzyme (R01492, EC 2.5.1.17). Catalysed by cob(I)alamin adenosyltransferase: LC048_16620.
* Deoxycytidine <=> dCMP. dCMP + H2O <=> Deoxycytidine + Orthophosphate (R01664, EC 3.1.3.5). Catalysed by 2',3'-cyclic-nucleotide 2'-phosphodiesterase / 3'-nucleotidase / 5'-nucleotidase: LC048_00340.
* Deoxycytidine <=> dCMP. ATP + Deoxycytidine <=> ADP + dCMP (R01666, EC 2.7.1.74). Catalysed by deoxyadenosine/deoxycytidine kinase: LC048_22930.
* Butanoylphosphate <=> Butanoic acid. ATP + Butanoic acid <=> ADP + Butanoylphosphate (R01688, EC 2.7.2.7). Catalysed by butyrate kinase: buk (LC048_05720), buk (LC048_17205).
* Butanoic acid <=> Butanoyl-CoA. Butanoyl-CoA + Acetate <=> Butanoic acid + Acetyl-CoA (R01179, EC 2.8.3.8). Catalysed by acetate CoA/acetoacetate CoA-transferase alpha subunit: LC048_07180; acetate CoA/acetoacetate CoA-transferase beta subunit: LC048_07185.
* (R)-S-Lactoylglutathione <=> (R)-Lactate. (R)-S-Lactoylglutathione + H2O <=> Glutathione + (R)-Lactate (R01736, EC 3.1.2.6). Catalysed by hydroxyacylglutathione hydrolase: LC048_02200, LC048_05390.
* O-Acetyl-L-homoserine <=> L-Homoserine. Acetyl-CoA + L-Homoserine <=> CoA + O-Acetyl-L-homoserine (R01776, EC 2.3.1.31). Catalysed by homoserine O-succinyltransferase/O-acetyltransferase: metA.
* O-Acetyl-L-homoserine <=> L-Homocysteine. O-Acetyl-L-homoserine + Thiosulfate + Thioredoxin + H+ <=> L-Homocysteine + Sulfite + Thioredoxin disulfide + Acetate (R02026). Catalysed by cystathionine gamma-synthase: LC048_10015; O-acetylhomoserine (thiol)-lyase: LC048_01445.
* Imidazole-4-acetaldehyde <=> Imidazole-4-acetate. Imidazole-4-acetaldehyde + NAD+ + H2O <=> Imidazole-4-acetate + NADH + H+ (R04065, EC 1.2.1.3). Catalysed by aldehyde dehydrogenase (NAD+): LC048_10885, LC048_12280.
* (S)-Lactaldehyde <=> Methylglyoxal. (S)-Lactaldehyde + NADP+ <=> Methylglyoxal + NADPH + H+ (R02260, EC 1.1.1.283). Catalysed by methylglyoxal/glyoxal reductase: LC048_16250, LC048_16430.
* Nicotinamide-beta-riboside <=> Nicotinamide. Nicotinamide-beta-riboside + Orthophosphate <=> Nicotinamide + alpha-D-Ribose 1-phosphate (R02294, EC 2.4.2.1). Catalysed by purine-nucleoside phosphorylase: LC048_06050; purine-nucleoside phosphorylase: deoD.
* Nicotinamide-beta-riboside <=> Nicotinamide D-ribonucleotide. Nicotinamide D-ribonucleotide + H2O <=> Nicotinamide-beta-riboside + Orthophosphate (R02323, EC 3.1.3.5). Catalysed by 2',3'-cyclic-nucleotide 2'-phosphodiesterase / 3'-nucleotidase / 5'-nucleotidase: LC048_00340.
* Nicotinamide D-ribonucleotide <=> NAD+. ATP + Nicotinamide D-ribonucleotide <=> Diphosphate + NAD+ (R00137, EC 2.7.7.18). Catalysed by nicotinate-nucleotide adenylyltransferase: LC048_04895.
* Deoxycytidine <=> Deoxyuridine. Deoxycytidine + H2O <=> Deoxyuridine + Ammonia (R02485, EC 3.5.4.5). Catalysed by cytidine deaminase: LC048_03715.
* Deoxyuridine <=> dUMP. ATP + Deoxyuridine <=> ADP + dUMP (R02099, EC 2.7.1.21). Catalysed by thymidine kinase: LC048_23960.
* Deoxyuridine <=> dUMP. dUMP + H2O <=> Deoxyuridine + Orthophosphate (R02102, EC 3.1.3.5). Catalysed by 2',3'-cyclic-nucleotide 2'-phosphodiesterase / 3'-nucleotidase / 5'-nucleotidase: LC048_00340.
* Deoxyuridine <=> Uracil. Deoxyuridine + Orthophosphate <=> Uracil + 2-Deoxy-D-ribose 1-phosphate (R02484, EC 2.4.2.2, 2.4.2.1). Catalysed by pyrimidine-nucleoside phosphorylase: LC048_06055; purine-nucleoside phosphorylase: LC048_06050; purine-nucleoside phosphorylase: deoD.
* (R)-S-Lactoylglutathione <=> Methylglyoxal. (R)-S-Lactoylglutathione <=> Glutathione + Methylglyoxal (R02530, EC 4.4.1.5). Catalysed by lactoylglutathione lyase: LC048_10380, LC048_10520, LC048_21885.
* beta-D-Fructose 6-phosphate <=> alpha-D-Glucose 6-phosphate. alpha-D-Glucose 6-phosphate <=> beta-D-Fructose 6-phosphate (R02740, EC 5.3.1.9). Catalysed by glucose-6-phosphate isomerase: LC048_01910.
* 2-Deoxy-D-ribose 1-phosphate <=> 2-Deoxy-D-ribose 5-phosphate (R02749, EC 5.4.2.7). Catalysed by phosphopentomutase: deoB, LC048_24530.
* 2-Deoxy-D-ribose 5-phosphate <=> D-Glyceraldehyde 3-phosphate. 2-Deoxy-D-ribose 5-phosphate <=> D-Glyceraldehyde 3-phosphate + Acetaldehyde (R01066, EC 4.1.2.4). Catalysed by deoxyribose-phosphate aldolase: deoC (LC048_03720), deoC (LC048_19355).
* 2-Deoxy-D-ribose 5-phosphate <=> Deoxyribose. 2-Deoxy-D-ribose 5-phosphate + ADP <=> Deoxyribose + ATP (R02750, EC 2.7.1.229). Catalysed by deoxyribokinase: rbsK (LC048_19340).
* 3-Oxoacyl-[acyl-carrier protein] <=> (3R)-3-Hydroxyacyl-[acyl-carrier protein]. (3R)-3-Hydroxyacyl-[acyl-carrier protein] + NADP+ <=> 3-Oxoacyl-[acyl-carrier protein] + NADPH + H+ (R02767, EC 1.1.1.100). Catalysed by 3-oxoacyl-[acyl-carrier protein] reductase: LC048_02265, LC048_07725, LC048_10925, LC048_12530, fabG.
* (3R)-3-Hydroxyacyl-[acyl-carrier protein] <=> trans-2,3-Dehydroacyl-[acyl-carrier protein]. (3R)-3-Hydroxyacyl-[acyl-carrier protein] <=> trans-2,3-Dehydroacyl-[acyl-carrier protein] + H2O (R10208, EC 4.2.1.59). Catalysed by 3-hydroxyacyl-[acyl-carrier-protein] dehydratase: fabZ.
* UDP-N-acetylmuramoyl-L-alanine <=> UDP-N-acetylmuramoyl-L-alanyl-D-glutamate. ATP + UDP-N-acetylmuramoyl-L-alanine + D-Glutamate <=> ADP + Orthophosphate + UDP-N-acetylmuramoyl-L-alanyl-D-glutamate (R02783, EC 6.3.2.9). Catalysed by UDP-N-acetylmuramoylalanine--D-glutamate ligase: murD (LC048_13385).
* UDPMurNAc(oyl-L-Ala-D-gamma-Glu-L-Lys-D-Ala-D-Ala) <=> MurAc(oyl-L-Ala-D-gamma-Glu-L-Lys-D-Ala-D-Ala)-diphospho-undecaprenol. UDPMurNAc(oyl-L-Ala-D-gamma-Glu-L-Lys-D-Ala-D-Ala) + di-trans,poly-cis-Undecaprenyl phosphate <=> UMP + MurAc(oyl-L-Ala-D-gamma-Glu-L-Lys-D-Ala-D-Ala)-diphospho-undecaprenol (R05629, EC 2.7.8.13). Catalysed by phospho-N-acetylmuramoyl-pentapeptide-transferase: mraY.
* MurAc(oyl-L-Ala-D-gamma-Glu-L-Lys-D-Ala-D-Ala)-diphospho-undecaprenol <=> Undecaprenyl-diphospho-N-acetylmuramoyl-(N-acetylglucosamine)-L-alanyl-gamma-D-glutamyl-L-lysyl-D-alanyl-D-alanine. MurAc(oyl-L-Ala-D-gamma-Glu-L-Lys-D-Ala-D-Ala)-diphospho-undecaprenol + UDP-N-acetyl-alpha-D-glucosamine <=> Undecaprenyl-diphospho-N-acetylmuramoyl-(N-acetylglucosamine)-L-alanyl-gamma-D-glutamyl-L-lysyl-D-alanyl-D-alanine + UDP (R05662, EC 2.4.1.227). Catalysed by UDP-N-acetylglucosamine--N-acetylmuramyl-(pentapeptide) pyrophosphoryl-undecaprenol N-acetylglucosamine transferase: murG.
* XTP <=> Xanthosine 5'-phosphate. XTP + H2O <=> Xanthosine 5'-phosphate + Diphosphate (R02720, EC 3.6.1.66). Catalysed by XTP/dITP diphosphohydrolase: LC048_04180.
* Pantetheine <=> Pantetheine 4'-phosphate. ATP + Pantetheine <=> ADP + Pantetheine 4'-phosphate (R02971, EC 2.7.1.33). Catalysed by type III pantothenate kinase: LC048_22605; type II pantothenate kinase: coaW.
* 3-Mercaptolactate <=> Mercaptopyruvate. 3-Mercaptolactate + NAD+ <=> Mercaptopyruvate + NADH + H+ (R03104, EC 1.1.1.27). Catalysed by L-lactate dehydrogenase: LC048_05325, LC048_11750, LC048_18310.
* UDP-N-acetylmuramoyl-L-alanine <=> UDP-N-acetylmuramate. ATP + UDP-N-acetylmuramate + L-Alanine <=> ADP + Orthophosphate + UDP-N-acetylmuramoyl-L-alanine (R03193, EC 6.3.2.8). Catalysed by UDP-N-acetylmuramate--alanine ligase: murC (LC048_03470).
* O-Acetyl-L-homoserine <=> L-Cystathionine. O-Acetyl-L-homoserine + L-Cysteine <=> L-Cystathionine + Acetate (R03217, EC 2.5.1.48). Catalysed by cystathionine gamma-synthase: LC048_10015.
* 4-Trimethylammoniobutanal <=> 4-Trimethylammoniobutanoate. 4-Trimethylammoniobutanal + NAD+ + H2O <=> 4-Trimethylammoniobutanoate + NADH + H+ (R03283, EC 1.2.1.3). Catalysed by aldehyde dehydrogenase (NAD+): LC048_10885, LC048_12280.
* 3-Hydroxyphenylacetate <=> 3,4-Dihydroxyphenylacetate. 3-Hydroxyphenylacetate + Oxygen + NADH + H+ <=> 3,4-Dihydroxyphenylacetate + NAD+ + H2O (R03299, EC 1.14.14.9). Catalysed by anthranilate 3-monooxygenase (FAD) / 4-hydroxyphenylacetate 3-monooxygenase: LC048_10460; FAD reductase [NAD(P)H]: LC048_10450.
* 2',3'-Cyclic AMP <=> 3'-AMP. 2',3'-Cyclic AMP + H2O <=> 3'-AMP (R03537, EC 3.1.4.16). Catalysed by 2',3'-cyclic-nucleotide 2'-phosphodiesterase / 3'-nucleotidase / 5'-nucleotidase: LC048_00340; 2',3'-cyclic-nucleotide 2'-phosphodiesterase: LC048_12490.
* 3'-AMP <=> Adenosine. 3'-AMP + H2O <=> Adenosine + Orthophosphate (R01562, EC 3.1.3.6). Catalysed by 2',3'-cyclic-nucleotide 2'-phosphodiesterase / 3'-nucleotidase / 5'-nucleotidase: LC048_00340.
* 2',3'-Cyclic UMP <=> 3'-UMP. 2',3'-Cyclic UMP + H2O <=> 3'-UMP (R03538, EC 3.1.4.16). Catalysed by 2',3'-cyclic-nucleotide 2'-phosphodiesterase / 3'-nucleotidase / 5'-nucleotidase: LC048_00340; 2',3'-cyclic-nucleotide 2'-phosphodiesterase: LC048_12490.
* 3'-UMP <=> Uridine. 3'-UMP + H2O <=> Uridine + Orthophosphate (R01877, EC 3.1.3.6). Catalysed by 2',3'-cyclic-nucleotide 2'-phosphodiesterase / 3'-nucleotidase / 5'-nucleotidase: LC048_00340.
* Carbamate <=> Carbamoyl phosphate. ATP + Carbamate <=> ADP + Carbamoyl phosphate (R01395, EC 6.3.5.5). Catalysed by carbamoyl-phosphate synthase large subunit: carB, LC048_15240; carbamoyl-phosphate synthase small subunit: LC048_13245, LC048_15245.
* D-Allose 6-phosphate <=> D-Allulose 6-phosphate (R09030, EC 5.3.1.6). Catalysed by ribose 5-phosphate isomerase B: rpiB.
* L-Selenocysteine <=> L-Alanine + Hydrogen selenide. L-Selenocysteine + Reduced acceptor <=> Hydrogen selenide + L-Alanine + Acceptor (R03599, EC 4.4.1.16). Catalysed by cysteine desulfurase / selenocysteine lyase: LC048_01485.
* Glutaminyl-tRNA <=> L-Glutamine. ATP + L-Glutamine + tRNA(Gln) <=> AMP + Diphosphate + Glutaminyl-tRNA (R03652, EC 6.1.1.18). Catalysed by glutaminyl-tRNA synthetase: LC048_17100.
* Phylloquinone <=> Phylloquinol. Phylloquinone + NADH + H+ <=> Phylloquinol + NAD+ (R03816, EC 1.6.5.2). Catalysed by NAD(P)H dehydrogenase (quinone): LC048_19890; NAD(P)H dehydrogenase (quinone): wrbA.
* Glutaminyl-tRNA <=> L-Glutamyl-tRNA(Gln). Glutaminyl-tRNA + L-Glutamate + Orthophosphate + ADP <=> L-Glutamyl-tRNA(Gln) + L-Glutamine + ATP + H2O (R03905, EC 6.3.5.7). Catalysed by aspartyl-tRNA(Asn)/glutamyl-tRNA(Gln) amidotransferase subunit A: gatA (LC048_21275); aspartyl-tRNA(Asn)/glutamyl-tRNA(Gln) amidotransferase subunit C: gatC (LC048_21280).
* L-Glutamyl-tRNA(Gln) <=> L-Glutamate. ATP + L-Glutamate + tRNA(Gln) <=> AMP + Diphosphate + L-Glutamyl-tRNA(Gln) (R03651, EC 6.1.1.24). Catalysed by nondiscriminating glutamyl-tRNA synthetase: gltX.
* 2',3'-Cyclic CMP <=> 3'-CMP. 2',3'-Cyclic CMP + H2O <=> 3'-CMP (R03929, EC 3.1.4.16). Catalysed by 2',3'-cyclic-nucleotide 2'-phosphodiesterase / 3'-nucleotidase / 5'-nucleotidase: LC048_00340; 2',3'-cyclic-nucleotide 2'-phosphodiesterase: LC048_12490.
* 3'-CMP <=> Cytidine. 3'-CMP + H2O <=> Cytidine + Orthophosphate (R02370, EC 3.1.3.6). Catalysed by 2',3'-cyclic-nucleotide 2'-phosphodiesterase / 3'-nucleotidase / 5'-nucleotidase: LC048_00340.
* 2-Hydroxyglutarate <=> 2-Hydroxyglutaryl-CoA. Acetyl-CoA + 2-Hydroxyglutarate <=> Acetate + 2-Hydroxyglutaryl-CoA (R04000, EC 2.8.3.12). Catalysed by glutaconate CoA-transferase, subunit A: LC048_24685; glutaconate CoA-transferase, subunit B: LC048_24690.
* 3-Hydroxyisovaleryl-CoA <=> 3-Methylcrotonyl-CoA. 3-Hydroxyisovaleryl-CoA <=> 3-Methylcrotonyl-CoA + H2O (R04137, EC 4.2.1.17). Catalysed by enoyl-CoA hydratase: LC048_12290.
* (2S,3S)-3-Hydroxy-2-methylbutanoyl-CoA <=> 2-Methylbut-2-enoyl-CoA. (2S,3S)-3-Hydroxy-2-methylbutanoyl-CoA <=> 2-Methylbut-2-enoyl-CoA + H2O (R04204, EC 4.2.1.17). Catalysed by enoyl-CoA hydratase: LC048_12290.
* 2-Methylbut-2-enoyl-CoA <=> (S)-2-Methylbutanoyl-CoA. (S)-2-Methylbutanoyl-CoA + Acceptor <=> 2-Methylbut-2-enoyl-CoA + Reduced acceptor (R03172, EC 1.3.8.1, 1.3.8.7). Catalysed by butyryl-CoA dehydrogenase: LC048_23890; acyl-CoA dehydrogenase: LC048_09885.
* 5-Hydroxyindoleacetaldehyde <=> 5-Hydroxyindoleacetate. 5-Hydroxyindoleacetaldehyde + NAD+ + H2O <=> 5-Hydroxyindoleacetate + H+ + NADH (R04903, EC 1.2.1.3). Catalysed by aldehyde dehydrogenase (NAD+): LC048_10885, LC048_12280.
* L-Selenocysteine <=> L-Selenocystathionine. O-Phosphorylhomoserine + L-Selenocysteine <=> L-Selenocystathionine + Orthophosphate (R04944, EC 2.5.1.48). Catalysed by cystathionine gamma-synthase: LC048_10015.
* L-Selenocystathionine <=> Selenohomocysteine. L-Selenocystathionine + H2O <=> Selenohomocysteine + Ammonia + Pyruvate (R04941, EC 4.4.1.13). Catalysed by cysteine-S-conjugate beta-lyase: metC; cysteine-S-conjugate beta-lyase: LC048_01840.
* Selenohomocysteine <=> L-Selenomethionine. Selenohomocysteine + 5-Methyltetrahydropteroyltri-L-glutamate <=> L-Selenomethionine + Tetrahydropteroyltri-L-glutamate (R09365, EC 2.1.1.13). Catalysed by methionine synthase / methylenetetrahydrofolate reductase (NADH): LC048_10025.
* L-Selenomethionine <=> Selenomethionyl-tRNA(Met). ATP + L-Selenomethionine + tRNA(Met) <=> AMP + Diphosphate + Selenomethionyl-tRNA(Met) (R04773, EC 6.1.1.10). Catalysed by methionyl-tRNA synthetase: metG (LC048_22785).
* L-Selenocysteine <=> L-Selenocystathionine. O-Succinyl-L-homoserine + L-Selenocysteine <=> L-Selenocystathionine + Succinate (R04946, EC 2.5.1.48). Catalysed by cystathionine gamma-synthase: LC048_10015.
* 2',3'-Cyclic GMP <=> Guanosine 3'-phosphate. 2',3'-Cyclic GMP + H2O <=> Guanosine 3'-phosphate (R05135, EC 3.1.4.16). Catalysed by 2',3'-cyclic-nucleotide 2'-phosphodiesterase / 3'-nucleotidase / 5'-nucleotidase: LC048_00340; 2',3'-cyclic-nucleotide 2'-phosphodiesterase: LC048_12490.
* Guanosine 3'-phosphate <=> Guanosine. Guanosine 3'-phosphate + H2O <=> Guanosine + Orthophosphate (R02148, EC 3.1.3.6). Catalysed by 2',3'-cyclic-nucleotide 2'-phosphodiesterase / 3'-nucleotidase / 5'-nucleotidase: LC048_00340.
* trans-3-Chloroacrylic acid <=> trans-3-Chloroallyl aldehyde. trans-3-Chloroallyl aldehyde + H2O <=> trans-3-Chloroacrylic acid + 2 H+ (R05237, EC 1.2.1.3). Catalysed by aldehyde dehydrogenase (NAD+): LC048_10885, LC048_12280.
* trans-3-Chloroallyl aldehyde <=> trans-3-Chloro-2-propene-1-ol. trans-3-Chloro-2-propene-1-ol + NAD+ <=> trans-3-Chloroallyl aldehyde + NADH + H+ (R05233, EC 1.1.1.1). Catalysed by S-(hydroxymethyl)glutathione dehydrogenase / alcohol dehydrogenase: LC048_08215; acetaldehyde dehydrogenase / alcohol dehydrogenase: adhE.
* cis-3-Chloroacrylic acid <=> cis-3-Chloroallyl aldehyde. cis-3-Chloroallyl aldehyde + H2O <=> cis-3-Chloroacrylic acid + 2 H+ (R05238, EC 1.2.1.3). Catalysed by aldehyde dehydrogenase (NAD+): LC048_10885, LC048_12280.
* cis-3-Chloroallyl aldehyde <=> cis-3-Chloro-2-propene-1-ol. cis-3-Chloro-2-propene-1-ol + NAD+ <=> cis-3-Chloroallyl aldehyde + NADH + H+ (R05234, EC 1.1.1.1). Catalysed by S-(hydroxymethyl)glutathione dehydrogenase / alcohol dehydrogenase: LC048_08215; acetaldehyde dehydrogenase / alcohol dehydrogenase: adhE.
* Chloroacetic acid <=> Chloroacetaldehyde. Chloroacetaldehyde + NAD+ + H2O <=> Chloroacetic acid + NADH + H+ (R05286, EC 1.2.1.3). Catalysed by aldehyde dehydrogenase (NAD+): LC048_10885, LC048_12280.
* 4-Chlorocatechol <=> 5-Chloro-2-hydroxymuconic semialdehyde. 4-Chlorocatechol + Oxygen <=> 5-Chloro-2-hydroxymuconic semialdehyde (R05406, EC 1.13.11.2). Catalysed by catechol 2,3-dioxygenase: LC048_02320.
* L-Allothreonine <=> Glycine. L-Allothreonine <=> Glycine + Acetaldehyde (R06171, EC 4.1.2.48). Catalysed by threonine aldolase: LC048_08600.
* (R)-Lipoate <=> Lipoyl-AMP. ATP + (R)-Lipoate <=> Diphosphate + Lipoyl-AMP (R07770, EC 6.3.1.20). Catalysed by lipoate---protein ligase: LC048_15715.
* FADH2 <=> FAD. FAD + NADPH + H+ <=> FADH2 + NADP+ (R09520, EC 1.5.1.45). Catalysed by FAD reductase [NAD(P)H]: LC048_10450.
* FADH2 <=> FAD. FADH2 + NAD+ <=> FAD + NADH + H+ (R09748, EC 1.5.1.45). Catalysed by FAD reductase [NAD(P)H]: LC048_10450.
* scyllo-Inositol <=> 2,4,6/3,5-Pentahydroxycyclohexanone. scyllo-Inositol + NADP+ <=> 2,4,6/3,5-Pentahydroxycyclohexanone + NADPH + H+ (R09954, EC 1.1.1.-). Catalysed by scyllo-inositol 2-dehydrogenase (NADP+): LC048_02215.
* Linamarin <=> Acetone cyanohydrin. Linamarin + H2O <=> Acetone cyanohydrin + beta-D-Glucose (R10040, EC 3.2.1.21). Catalysed by beta-glucosidase: LC048_02605, LC048_11155.
* (S)-2-Aminobutanoate <=> 2-Oxobutanoate. (S)-2-Aminobutanoate + 2-Oxoglutarate <=> 2-Oxobutanoate + L-Glutamate (R10991, EC 2.6.1.42). Catalysed by branched-chain amino acid aminotransferase: ilvE.
* (R)-Lipoate <=> Enzyme N6-(lipoyl)lysine. ATP + (R)-Lipoate + [Lipoyl-carrier protein]-L-lysine <=> Protein N6-(lipoyl)lysine + AMP + Diphosphate (R11143, EC 6.3.1.20). Catalysed by lipoate---protein ligase: LC048_15715.
* Dextran <=> Isomaltose (R11309, EC 3.2.1.11). Catalysed by dextranase: LC048_01200.
* Isomaltose <=> D-Glucose. Isomaltose + H2O <=> alpha-D-Glucose + D-Glucose (R01718, EC 3.2.1.10). Catalysed by oligo-1,6-glucosidase: LC048_09220.
* Acyl-[acyl-carrier protein] <=> Acyl phosphate. Acyl-[acyl-carrier protein] + Orthophosphate <=> Acyl phosphate + Acyl-carrier protein (R12240, EC 2.3.1.274). Catalysed by phosphate acyltransferase: plsX (LC048_13085).
* (R)-Lipoate <=> Lipoylprotein. ATP + (R)-Lipoate + Glycine cleavage system H <=> Lipoylprotein + AMP + Diphosphate (R12433, EC 6.3.1.20). Catalysed by lipoate---protein ligase: LC048_15715.
* Dihydrolipoate <=> Dihydrolipoyl-AMP. ATP + Dihydrolipoate <=> Dihydrolipoyl-AMP + Diphosphate (R12434). Catalysed by lipoate---protein ligase: LC048_15715.
* Daidzin <=> Daidzein. Daidzin + H2O <=> Daidzein + beta-D-Glucose (R13051, EC 3.2.1.21). Catalysed by beta-glucosidase: LC048_02605, LC048_11155.
* Acyl-[acyl-carrier protein] + Malonyl-[acyl-carrier protein] <=> 3-Oxoacyl-[acyl-carrier protein] + CO2 + Acyl-carrier protein (R02768, EC 2.3.1.179). Catalysed by 3-oxoacyl-[acyl-carrier-protein] synthase II: fabF.

## Other genes on the map
* LC048_02060: cbb3-type cytochrome c oxidase subunit I [K00404; EC 7.1.1.9]
* LC048_02055: cbb3-type cytochrome c oxidase subunit II [K00405]
* atpB (LC048_24065): F0F1 ATP synthase subunit A [K02108]
* LC048_24080: F0F1 ATP synthase subunit B [K02109]
* atpE (LC048_24070): F0F1 ATP synthase subunit C [K02110]
* atpD (LC048_24100): F0F1 ATP synthase subunit beta [K02112; EC 7.1.2.2, 7.2.2.1]
* LC048_24085: F0F1 ATP synthase subunit delta [K02113]
* LC048_24105: F0F1 ATP synthase subunit epsilon [K02114]
* LC048_24095: F0F1 ATP synthase subunit gamma [K02115]
* LC048_06830: b(o/a)3-type cytochrome-c oxidase subunit 1 [K02274; EC 7.1.1.9]
* LC048_13920: cytochrome c oxidase subunit I [K02274; EC 7.1.1.9]
* LC048_06835: cytochrome c oxidase subunit II [K02275; EC 7.1.1.9]
* coxB (LC048_13925): cytochrome c oxidase subunit II [K02275; EC 7.1.1.9]
* LC048_13915: cytochrome (ubi)quinol oxidase subunit III [K02276; EC 7.1.1.9]
* ctaF (LC048_13910): cytochrome c oxidase subunit IVB [K02277; EC 7.1.1.9]
* nagB (LC048_00955): glucosamine-6-phosphate deaminase [K02564; EC 3.5.99.6]
* LC048_01670: NAD(P)/FAD-dependent oxidoreductase [K03885; EC 1.6.5.9]
* LC048_14615: NAD(P)/FAD-dependent oxidoreductase [K03885; EC 1.6.5.9]
* LC048_06555: ubiquinol-cytochrome c reductase iron-sulfur subunit [K03886; EC 7.1.1.8]
* LC048_06560: cytochrome b6 [K03887; EC 7.1.1.8]
* LC048_06565: c-type cytochrome [K03888; EC 7.1.1.8]
* LC048_06680: PBP1A family penicillin-binding protein [K05366; EC 2.4.99.28, 3.4.16.4]
* LC048_06060: D-alanyl-D-alanine carboxypeptidase family protein [K07258; EC 3.4.16.4]
* LC048_06140: D-alanyl-D-alanine carboxypeptidase family protein [K07258; EC 3.4.16.4]
* LC048_08050: D-alanyl-D-alanine carboxypeptidase family protein [K07258; EC 3.4.16.4]
* LC048_22955: serine hydrolase [K07258; EC 3.4.16.4]
* dacB (LC048_02355): D-alanyl-D-alanine carboxypeptidase/D-alanyl-D-alanine-endopeptidase [K07259; EC 3.4.16.4, 3.4.21.-]
* LC048_07615: M15 family metallopeptidase [K07260; EC 3.4.17.14]
* LC048_13405: stage V sporulation protein D [K08384]
* LC048_13410: penicillin-binding protein [K08724]
* LC048_16035: penicillin-binding protein 1A [K12555; EC 2.4.99.28, 3.4.16.4]
* LC048_01810: transglycosylase domain-containing protein [K18770; EC 2.4.99.28, 3.4.16.4]
* LC048_23825: transglycosylase domain-containing protein [K21464; EC 2.4.99.28, 3.4.16.4]
* LC048_05255: penicillin-binding protein 2 [K21465]
* LC048_08870: penicillin-binding protein 2 [K21465]
* LC048_15485: fumarylacetoacetate hydrolase family protein [K29029; EC 5.3.2.2]

## Modules complete in this genome
* Lysine biosynthesis, DAP aminotransferase pathway, aspartate => lysine (M00527)
* Cysteine biosynthesis, serine => cysteine (M00021)
* Shikimate pathway, phosphoenolpyruvate + erythrose-4P => chorismate (M00022)
* Riboflavin biosynthesis, plants and bacteria, GTP => riboflavin/FMN/FAD (M00125)
* C10-C20 isoprenoid biosynthesis, bacteria (M00364)
* Adenine ribonucleotide biosynthesis, IMP => ADP,ATP (M00049)
* Guanine ribonucleotide biosynthesis, IMP => GDP,GTP (M00050)
* Pyrimidine ribonucleotide biosynthesis, UMP => UDP/UTP,CDP/CTP (M00052)
* Deoxyribonucleotide biosynthesis, ADP/GDP/CDP/UDP => dATP/dGTP/dCTP/dUTP (M00053)
* Methionine salvage pathway (M00034)
* beta-Oxidation, acyl-CoA synthesis (M00086)
* Polyamine biosynthesis, arginine => agmatine => putrescine => spermidine (M00133)
* Citrate cycle, second carbon oxidation, 2-oxoglutarate => oxaloacetate (M00011)
* PRPP biosynthesis, ribose-5P => PRPP (M00005)
* Pentose phosphate pathway, oxidative phase, glucose-6P => ribulose-5P (M00006)
* Pantothenate biosynthesis, valine/L-aspartate => pantothenate (M00119)
* Lysine biosynthesis, acetyl-DAP pathway, aspartate => lysine (M00525)
* Proline biosynthesis, glutamate => proline (M00015)
* Methionine biosynthesis, aspartate => homoserine => methionine (M00017)
* Coenzyme A biosynthesis, pantothenate => CoA (M00120)
* Lycopene biosynthesis, geranylgeranyl-PP => lycopene (M00097)
* Cytochrome bc1 complex respiratory unit (M00151)
* Cytochrome c oxidase, prokaryotes (M00155)
* UDP-Glc biosynthesis, Glc => UDP-Glc (M00549)
* Glycine cleavage system (M00621)
* Phosphate acetyltransferase-acetate kinase pathway, acetyl-CoA => acetate (M00579)
* Fatty acid biosynthesis, elongation (M00083)
* CAM (Crassulacean acid metabolism), dark (M00168)
* Pyruvate oxidation, pyruvate => acetyl-CoA (M00307)
* Cysteine biosynthesis, methionine => cysteine (M00609)
* Phosphatidylcholine (PC) biosynthesis, PE => PC (M00091)
* Phosphatidylethanolamine (PE) biosynthesis, PA => PS => PE (M00093)
* Arginine biosynthesis, ornithine => arginine (M00844)
* Siroheme biosynthesis, glutamyl-tRNA => siroheme (M00846)
* Molybdenum cofactor biosynthesis, GTP => molybdenum cofactor (M00880)
* Proline degradation, proline => glutamate (M00970)
* Proline metabolism (M00972)
* UDP-GlcNAc biosynthesis, prokaryotes, Fru-6P => UDP-GlcNAc (M00909)
* Pyridoxal phosphate biosynthesis, R5P + glyceraldehyde-3P + glutamine => pyridoxal-P (M00916)
* UDP-MurNAc biosynthesis, Fru-6P => UDP-MurNAc (M00995)
* UDP-D-FucNAc4N biosynthesis, UDP-GlcNAc => UDP-D-FucNAc4N (M01037)
* UDP-ManNAcA biosynthesis, UDP-GlcNAc => UDP-ManNAcA (M01014)
